One subsystem of KBase model GCF_000493735.1, a genome-scale metabolic model of Carnobacterium inhibens subsp. gilichinskyi: 6 reactions and 10 genes.
The model file names no subsystems; reactions are grouped by the subsystem or pathway that their identifiers have in BiGG, VMH, KEGG or MetaCyc, so a group may be only a fragment of its pathway.

1. (S)-Lactate:ferricytochrome-c 2-oxidoreductase, EC 1.1.2.3
   2 Cytochrome c3+ + L-Lactate <=> Pyruvate + 2 H+ + 2 Cytochrome c2+  (cytosol)
   Genes: Q783_RS00550 and Q783_RS04060

2. Pyruvate:oxygen 2-oxidoreductase (phosphorylating), EC 1.2.3.3
   O2 + Phosphate + Pyruvate + H+ => CO2 + H2O2 + Acetylphosphate  (cytosol)
   Genes: Q783_RS03995

3. Acetyl phosphate phosphohydrolase, EC 3.6.1.7
   H2O + Acetylphosphate => Phosphate + Acetate + H+  (cytosol)
   Genes: Q783_RS02905

4. Acetyl-CoA:formate C-acetyltransferase, EC 2.3.1.54
   Acetyl-CoA + Formate <=> CoA + Pyruvate  (cytosol)
   Genes: Q783_RS05550 or Q783_RS05545

5. (R)-S-Lactoylglutathione hydrolase, EC 3.1.2.6
   H2O + (R)-S-Lactoylglutathione => GSH + H+ + D-Lactate  (cytosol)
   Genes: Q783_RS07670 and Q783_RS00195

6. (R)-S-Lactoylglutathione methylglyoxal-lyase (isomerizing), EC 4.4.1.5
   (R)-S-Lactoylglutathione <=> GSH + 2-Oxopropanal  (cytosol)
   Genes: Q783_RS07970 and Q783_RS00165

Genes: Q783_RS03995, Q783_RS00550, Q783_RS04060, Q783_RS02905, Q783_RS07670, Q783_RS00195, Q783_RS05550, Q783_RS05545, Q783_RS07970, Q783_RS00165

Subsystem: Pyruvate metabolism